One carbon pool by folate in Salmonella enterica subsp. enterica serovar Typhi str. Ty21a
Subsystem of Path2Models BMID000000142833, a genome-scale metabolic model of Salmonella enterica subsp. enterica serovar Typhi str. Ty21a. It holds 14 reactions and 10 genes.
The model assigns no subsystems; reactions are grouped by the KEGG pathway of their KEGG reaction, so a group may be only a fragment of its pathway. Arrows are two-way because the pipeline did not curate directions.

1. 5,10-Methylenetetrahydrofolate:glycine hydroxymethyltransferase, EC 2.1.2.1
   (6R)-5,10-methylenetetrahydrofolate + H2O + glycine <=> L-serine + (6S)-5,6,7,8-tetrahydrofolate  (intracellular)
   Genes: MetaCyc_GH9O_373_MONOMER or MetaCyc_GH9O_2587_MONOMER

2. 5,6,7,8-tetrahydrofolate:NADP+ oxidoreductase, EC 1.5.1.3
   H(+) + dihydrofolate(2-) + NADPH <=> NADP(+) + (6S)-5,6,7,8-tetrahydrofolate  (intracellular)
   Genes: MetaCyc_GH9O_111_MONOMER

3. 5,10-methylenetetrahydrofolate:NADP+ oxidoreductase, EC 1.5.1.5
   (6R)-5,10-methylenetetrahydrofolate + NADP(+) <=> (6R)-5,10-methenyltetrahydrofolate + NADPH  (intracellular)
   Genes: MetaCyc_GH9O_3015_MONOMER

4. 5,10-methylenetetrahydrofolate:NAD+ oxidoreductase, EC 1.5.1.15, 1.5.1.5
   (6R)-5,10-methylenetetrahydrofolate + NAD(+) <=> NADH(2-) + (6R)-5,10-methenyltetrahydrofolate  (intracellular)
   Genes: MetaCyc_GH9O_3015_MONOMER

5. 5,10-Methenyltetrahydrofolate 5-hydrolase (decyclizing), EC 3.5.4.9, 6.3.4.3
   H2O + (6R)-5,10-methenyltetrahydrofolate <=> H(+) + 10-formyltetrahydrofolate(2-)  (intracellular)
   Genes: MetaCyc_GH9O_3015_MONOMER

6. 10-Formyltetrahydrofolate amidohydrolase, EC 3.5.1.10
   H2O + 10-formyltetrahydrofolate(2-) <=> H(+) + formate + (6S)-5,6,7,8-tetrahydrofolate  (intracellular)
   Genes: MetaCyc_GH9O_1482_MONOMER

7. Formate:tetrahydrofolate ligase (ADP-forming), EC 3.5.4.9, 6.3.4.3
   ATP + formate + (6S)-5,6,7,8-tetrahydrofolate <=> 10-formyltetrahydrofolate(2-) + ADP + phosphate  (intracellular)
   Genes: MetaCyc_GH9O_3015_MONOMER

8. 10-Formyltetrahydrofolate:5'-phosphoribosylglycinamide formyltransferase, EC 2.1.2.2
   H(+) + N(2)-formyl-N(1)-(5-phospho-D-ribosyl)glycinamide(2-) + (6S)-5,6,7,8-tetrahydrofolate <=> 10-formyltetrahydrofolate(2-) + N(1)-(5-phospho-D-ribosyl)glycinamide(1-)  (intracellular)
   Genes: MetaCyc_GH9O_442_MONOMER

9. 10-Formyltetrahydrofolate:5'-phosphoribosyl-5-amino-4-imidazolecarboxamide formyltransferase, EC 2.1.2.3
   10-formyltetrahydrofolate(2-) + 5-amino-1-(5-phospho-D-ribosyl)imidazole-4-carboxamide(2-) <=> 5-formamido-1-(5-phospho-D-ribosyl)imidazole-4-carboxamide(2-) + (6S)-5,6,7,8-tetrahydrofolate  (intracellular)
   Genes: MetaCyc_GH9O_5155_MONOMER

10. Trimethylsulfonium:tetrahydrofolate N-methyltransferase, EC 2.1.1.19
   H(+) + 5-methyltetrahydrofolate(2-) + dimethyl sulfide <=> trimethylsulfonium + (6S)-5,6,7,8-tetrahydrofolate  (intracellular)

11. 5-Methyltetrahydrofolate:L-homocysteine S-methyltransferase, EC 2.1.1.13, 2.1.1.14
   L-methionine zwitterion + (6S)-5,6,7,8-tetrahydrofolate <=> homocysteine zwitterion + 5-methyltetrahydrofolate(2-)  (intracellular)
   Genes: MetaCyc_GH9O_5171_MONOMER

12. 5-methyltetrahydrofolate:ferredoxin oxidoreductase, EC 1.5.7.1
   2 H(+) + 2 reduced ferredoxin + (6R)-5,10-methylenetetrahydrofolate <=> 2 oxidized ferredoxin + 5-methyltetrahydrofolate(2-)  (intracellular)
   Genes: MetaCyc_GH9O_5077_MONOMER

13. 5-methyltetrahydrofolate:NAD+ oxidoreductase, EC 1.5.1.20
   H(+) + NADH(2-) + (6R)-5,10-methylenetetrahydrofolate <=> 5-methyltetrahydrofolate(2-) + NAD(+)  (intracellular)
   Genes: MetaCyc_GH9O_5077_MONOMER

14. 5,10-Methylenetetrahydrofolate:dUMP C-methyltransferase, EC 2.1.1.45
   (6R)-5,10-methylenetetrahydrofolate + dUMP <=> dTMP + dihydrofolate(2-)  (intracellular)
   Genes: MetaCyc_GH9O_3723_MONOMER

Genes: MetaCyc_GH9O_111_MONOMER, MetaCyc_GH9O_3015_MONOMER, MetaCyc_GH9O_1482_MONOMER, MetaCyc_GH9O_373_MONOMER, MetaCyc_GH9O_2587_MONOMER, MetaCyc_GH9O_442_MONOMER, MetaCyc_GH9O_5171_MONOMER, MetaCyc_GH9O_5155_MONOMER, MetaCyc_GH9O_3723_MONOMER, MetaCyc_GH9O_5077_MONOMER